Pathway: Ribosome - Saccharolobus islandicus L.D.8.5
KEGG pathway sii03010
Organism: Saccharolobus islandicus L.D.8.5 (Prokaryotes > Archaea > Thermoproteota > Saccharolobus)
Derived from the reference map by orthology, which does not show that the pathway is active here.
Only part of this genome's gene assignments is listed here.
Class: Genetic Information Processing > Translation

[Genes]
* LD85_2019: large subunit ribosomal protein L1 [K02863]
* LD85_2020: large subunit ribosomal protein L10 [K02864]
* LD85_2065: large subunit ribosomal protein L10e [K02866]
* LD85_2018: large subunit ribosomal protein L11 [K02867]
* LD85_2021: large subunit ribosomal protein L12 [K02869]
* LD85_1635: large subunit ribosomal protein L14 [K02874]
* LD85_1967: large subunit ribosomal protein L14e [K02875]
* LD85_1647: large subunit ribosomal protein L15 [K02876]
* LD85_1604: large subunit ribosomal protein L15e [K02877]
* LD85_1644: large subunit ribosomal protein L18 [K02881]
* LD85_2316: large subunit ribosomal protein L18e [K02883]
* LD85_1643: large subunit ribosomal protein L19e [K02885]
* LD85_1595: large subunit ribosomal protein L21e [K02889]
* LD85_1630: large subunit ribosomal protein L22 [K02890]
* LD85_1627: large subunit ribosomal protein L23 [K02892]
* LD85_1636: large subunit ribosomal protein L24 [K02895]
* LD85_2128: large subunit ribosomal protein L24e [K02896]
* LD85_1632: large subunit ribosomal protein L29 [K02904]
* LD85_1625: large subunit ribosomal protein L3 [K02906]
* LD85_1646: large subunit ribosomal protein L30 [K02907]
* LD85_2135: large subunit ribosomal protein L30e [K02908]
* LD85_2011: large subunit ribosomal protein L31e [K02910]
* LD85_1642: large subunit ribosomal protein L32e [K02912]
* LD85_1651: large subunit ribosomal protein L34e [K02915]
* LD85_1613: large subunit ribosomal protein L37Ae [K02921]
* LD85_1589: large subunit ribosomal protein L37e [K02922]
* LD85_2010: large subunit ribosomal protein L39e [K02924]
* LD85_2226: ubiquitin-large subunit ribosomal protein L40e [K02927]
* LD85_1287: large subunit ribosomal protein L44e [K02929]
* LD85_1626: large subunit ribosomal protein L4e [K02930]
* LD85_1638: large subunit ribosomal protein L5 [K02931]
* LD85_2297: large subunit ribosomal protein L7Ae [K02936]
* LD85_2314: small subunit ribosomal protein S11 [K02948]
* LD85_2137: small subunit ribosomal protein S12 [K02950]
* LD85_2312: small subunit ribosomal protein S13 [K02952]
* LD85_1639: small subunit ribosomal protein S14 [K02954]
* LD85_1952: small subunit ribosomal protein S15 [K02956]
* LD85_1634: small subunit ribosomal protein S17 [K02961]
* LD85_2075: small subunit ribosomal protein S17e [K02962]
* LD85_1629: small subunit ribosomal protein S19 [K02965]
* LD85_2008: small subunit ribosomal protein S19e [K02966]
* LD85_2320: small subunit ribosomal protein S2 [K02967]
* LD85_1928: small subunit ribosomal protein S24e [K02974]
* LD85_1768: small subunit ribosomal protein S26e [K02976]
* LD85_1929: ubiquitin-small subunit ribosomal protein S27Ae [K02977]
* LD85_1286: small subunit ribosomal protein S27e [K02978]
* LD85_2127: small subunit ribosomal protein S28e [K02979]
* LD85_1631: small subunit ribosomal protein S3 [K02982]
* LD85_1400: small subunit ribosomal protein S30e [K02983]
* LD85_1601: small subunit ribosomal protein S3Ae [K02984]
* LD85_2313: small subunit ribosomal protein S4 [K02986]
* LD85_1637: small subunit ribosomal protein S4e [K02987]
* LD85_1645: small subunit ribosomal protein S5 [K02988]
* LD85_1950: small subunit ribosomal protein S6e [K02991]
* LD85_2139: small subunit ribosomal protein S7 [K02992]
* LD85_1640: small subunit ribosomal protein S8 [K02994]
* LD85_2237: small subunit ribosomal protein S8e [K02995]
* LD85_2318: small subunit ribosomal protein S9 [K02996]
* LD85_2221: small subunit ribosomal protein aS21 [K07580]
